One subsystem of B_producta (DriesClose/Validation-PaRMMoSaHN), a genome-scale metabolic model of an organism or community that the file does not name: 6 reactions and 1 gene.

- ATP + NAD → H+ + ADP + NADP in the cytosol. ATP:NAD+ 2'-phosphotransferase (EC 2.7.1.23), encoded by OCPOBL_03615.
- NAD + GTP → H+ + NADP + GDP in the cytosol. NAD kinase (GTP) (EC 2.7.1.23), encoded by OCPOBL_03615.
- NAD + dATP → H+ + NADP + dADP in the cytosol. NAD kinase (dATP) (EC 2.7.1.23), encoded by OCPOBL_03615.
- NAD + dGTP → H+ + NADP + dGDP in the cytosol. NAD kinase (dGTP) (EC 2.7.1.23), encoded by OCPOBL_03615.
- NAD + dCTP → H+ + NADP + dCDP in the cytosol. NAD kinase (dCTP) (EC 2.7.1.23), encoded by OCPOBL_03615.
- NAD + TTP → H+ + NADP + dTDP in the cytosol. NAD kinase (dTTP) (EC 2.7.1.23), encoded by OCPOBL_03615.

Subsystem: NAD phosphorylation and transhydrogenation